P. vulgatus H1 (complicatedZ/CGP): Galactose metabolism
Organism: an organism or community that the file does not name
10 reactions and 13 genes.
The model file names no subsystems; reactions are grouped by the subsystem or pathway that their identifiers have in BiGG, VMH, KEGG or MetaCyc, so a group may be only a fragment of its pathway.

1. ATP:D-tagatose-6-phosphate 1-phosphotransferase (rxn02314_c0), EC 2.7.1.11, 2.7.1.144, 2.7.1.56
   ATP + D-Tagatose 6-phosphate → ADP + H+ + D-Tagatose 1,6-biphosphate  (cytosol)
   Genes: LICJLMOO_03533 or LICJLMOO_00808 or LICJLMOO_01016 or LICJLMOO_01057

2. UDPglucose 4-epimerase (rxn00214_c0), EC 5.1.3.2
   UDP-glucose ⇌ UDP-galactose  (cytosol)
   Genes: LICJLMOO_02938

3. UDP-D-galactopyranose furanomutase (rxn00358_c0), EC 5.4.99.9
   UDP-galactose ⇌ UDP-D-galacto-1,4-furanose  (cytosol)
   Genes: LICJLMOO_00784

4. Protein-N(pai)-phosphohistidine:sugar N(pai)-phosphotransferase (rxn06934_c0), EC 2.7.1.69
   Dulcose + Protein N-pros-phosphohistidine ⇌ Galactitol 1-phosphate + Protein histidine  (cytosol)
   Genes: LICJLMOO_01439

5. N-Acetyl-D-galactosamine 6-phosphate amidohydrolase (rxn03504_c0), EC 3.5.1.25
   H2O + N-Acetyl-D-galactosamine 6-phosphate ⇌ Acetate + D-Galactosamine 6-phosphate  (cytosol)
   Genes: LICJLMOO_01103 or LICJLMOO_00083

6. a-galactosidase (stachyose) (rxn02596_c0), EC 3.2.1.22
   H2O + Stachyose → Galactose + Melitose  (cytosol)
   Genes: LICJLMOO_03325 or LICJLMOO_00319 or LICJLMOO_00277

7. melibiose galactohydrolase (rxn00817_c0), EC 3.2.1.22
   H2O + Melibiose ⇌ D-Glucose + Galactose  (cytosol)
   Genes: LICJLMOO_03325 or LICJLMOO_00319 or LICJLMOO_00277

8. ATP:D-galactose 1-phosphotransferase (rxn00808_c0), EC 2.7.1.6
   ATP + Galactose → ADP + H+ + D-Galactose 1-phosphate  (cytosol)
   Genes: LICJLMOO_01316

9. Raffinose galactohydrolase (rxn00818_c0), EC 3.2.1.22
   H2O + Melitose → Sucrose + Galactose  (cytosol)
   Genes: LICJLMOO_03325 or LICJLMOO_00319 or LICJLMOO_00277

10. rxn03838 (rxn03838_c0), EC 3.2.1.22
   H2O + Manninotriose → Galactose + Melibiose  (cytosol)
   Genes: LICJLMOO_03325 or LICJLMOO_00319 or LICJLMOO_00277